Folate biosynthesis in Mycobacterium tuberculosis CTRI-2
Subsystem of Path2Models BMID000000142585, a genome-scale metabolic model of Mycobacterium tuberculosis CTRI-2. It holds 21 reactions and 19 genes.
The model assigns no subsystems; reactions are grouped by the KEGG pathway of their KEGG reaction, so a group may be only a fragment of its pathway. Arrows are two-way because the pipeline did not curate directions.

1. dihydrofolate:NAD+ oxidoreductase, EC 1.5.1.3
   H(+) + NADH(2-) + folate <=> dihydrofolate(2-) + NAD(+)  (intracellular)
   Genes: MTCTRI2_2816

2. 5,6,7,8-tetrahydrofolate:NAD+ oxidoreductase, EC 1.5.1.3
   H(+) + NADH(2-) + dihydrofolate(2-) <=> (6S)-5,6,7,8-tetrahydrofolate + NAD(+)  (intracellular)
   Genes: MTCTRI2_2816

3. 5,6,7,8-tetrahydrofolate:NAD+ oxidoreductase, EC 1.5.1.3
   2 H(+) + 2 NADH(2-) + folate <=> (6S)-5,6,7,8-tetrahydrofolate + 2 NAD(+)  (intracellular)
   Genes: MTCTRI2_2816

4. 5,6,7,8-tetrahydrofolate:NADP+ oxidoreductase, EC 1.5.1.3
   H(+) + dihydrofolate(2-) + NADPH <=> NADP(+) + (6S)-5,6,7,8-tetrahydrofolate  (intracellular)
   Genes: MTCTRI2_2816

5. dihydrofolate:NADP+ oxidoreductase, EC 1.5.1.3
   H(+) + NADPH + folate <=> dihydrofolate(2-) + NADP(+)  (intracellular)
   Genes: MTCTRI2_2816

6. 7,8-dihydropteroate:L-glutamate ligase (ADP-forming), EC 6.3.2.12, 6.3.2.17
   H(+) + dihydrofolate(2-) + ADP + phosphate <=> ATP + L-glutamate + 7,8-dihydropteroate  (intracellular)
   Genes: MTCTRI2_2492

7. 2-amino-4-hydroxy-6-hydroxymethyl-7,8-dihydropteridine-diphosphate:4-aminobenzoate 2-amino-4-hydroxydihydropteridine-6-methenyltransferase, EC 2.5.1.15
   2-Amino-4-hydroxy-6-hydroxymethyl-7,8-dihydropteridine diphosphate + 4-aminobenzoate <=> diphosphate(3-) + 7,8-dihydropteroate  (intracellular)
   Genes: MTCTRI2_1238 or MTCTRI2_3673

8. 2-amino-4-hydroxy-6-hydroxymethyl-7,8-dihydropteridine:4-aminobenzoate 2-amino-4-hydroxydihydropteridine-6-methenyltransferase, EC 2.5.1.15
   H2O + 7,8-dihydropteroate <=> 4-aminobenzoate + 2-amino-6-(hydroxymethyl)-7,8-dihydropteridin-4-ol  (intracellular)
   Genes: MTCTRI2_1238 or MTCTRI2_3673

9. ATP:2-amino-4-hydroxy-6-hydroxymethyl-7,8-dihydropteridine 6'-pyrophosphotransferase, EC 2.7.6.3
   H(+) + 2-Amino-4-hydroxy-6-hydroxymethyl-7,8-dihydropteridine diphosphate + AMP <=> ATP + 2-amino-6-(hydroxymethyl)-7,8-dihydropteridin-4-ol  (intracellular)
   Genes: MTCTRI2_3671

10. 2-amino-4-hydroxy-6-(D-erythro-1,2,3-trihydroxypropyl)-7,8-dihydropteridine glycolaldehyde-lyase, EC 4.1.2.25
   7,8-dihydroneopterin <=> glycolaldehyde + 2-amino-6-(hydroxymethyl)-7,8-dihydropteridin-4-ol  (intracellular)
   Genes: MTCTRI2_3672

11. 4-amino-4-deoxychorismate pyruvate-lyase, EC 4.1.3.38
   H(+) + pyruvate + 4-aminobenzoate <=> 4-amino-4-deoxychorismate(1-)  (intracellular)
   Genes: MTCTRI2_0829

12. chorismate:L-glutamine aminotransferase, EC 2.6.1.85
   chorismate(2-) + L-glutamine zwitterion <=> 4-amino-4-deoxychorismate(1-) + L-glutamate  (intracellular)
   Genes: MTCTRI2_1030

13. Tetrahydrofolyl-[Glu](n):L-glutamate gamma-ligase (ADP-forming), EC 6.3.2.17
   Tetrahydrofolyl-[Glu](n) + ATP + L-glutamate <=> Tetrahydrofolyl-[Glu](n) + ADP + phosphate  (intracellular)
   Genes: MTCTRI2_2492

14. Tetrahydrofolate:L-glutamate gamma-ligase (ADP-forming), EC 6.3.2.17
   ATP + (6S)-5,6,7,8-tetrahydrofolate + L-glutamate <=> a tetrahydrofolate-glutamate + ADP + phosphate  (intracellular)
   Genes: MTCTRI2_2492

15. GTP 8,9-lyase (cyclic pyranopterin monophosphate-forming), EC 4.1.99.18
   H2O + GTP <=> diphosphate(3-) + cyclic pyranopterin monophosphate hydrate  (intracellular)
   Genes: MTCTRI2_0887 or MTCTRI2_0892 or MTCTRI2_3172 or MTCTRI2_3174 or MTCTRI2_3392 or MTCTRI2_3396

16. R09395
   cyclic pyranopterin monophosphate hydrate + 2 a sulfur acceptor <=> Molybdopterin  (intracellular)
   Genes: MTCTRI2_0889 or MTCTRI2_3175 or MTCTRI2_3183 or MTCTRI2_3391

17. 5,6,7,8-tetrahydrofolate:NADP+ oxidoreductase, EC 1.5.1.3
   2 H(+) + 2 NADPH + folate <=> 2 NADP(+) + (6S)-5,6,7,8-tetrahydrofolate  (intracellular)
   Genes: MTCTRI2_2816

18. 2-Amino-4-hydroxy-6-(erythro-1,2,3-trihydroxypropyl) dihydropteridine triphosphate hydrolase, EC 3.5.4.16
   H(+) + H2O + 7,8-dihydroneopterin 3'-triphosphate(4-) <=> 2,5-Diamino-6-(5'-triphosphoryl-3',4'-trihydroxy-2'-oxopentyl)- amino-4-oxopyrimidine  (intracellular)
   Genes: MTCTRI2_3674

19. 2,5-Diaminopyrimidine nucleoside triphosphate mutase, EC 3.5.4.16
   H(+) + triaminopyrimidine triphosphate <=> 2,5-Diamino-6-(5'-triphosphoryl-3',4'-trihydroxy-2'-oxopentyl)- amino-4-oxopyrimidine  (intracellular)
   Genes: MTCTRI2_3674

20. GTP 8,9-hydrolase, EC 3.5.4.16
   H(+) + H2O + GTP <=> Formamidopyrimidine nucleoside triphosphate  (intracellular)
   Genes: MTCTRI2_3674

21. formamidopyrimidine nucleoside triphosphate amidohydrolase, EC 3.5.4.16
   H2O + Formamidopyrimidine nucleoside triphosphate <=> 2 H(+) + formate + triaminopyrimidine triphosphate  (intracellular)
   Genes: MTCTRI2_3674

Genes: MTCTRI2_2816, MTCTRI2_1030, MTCTRI2_0829, MTCTRI2_2492, MTCTRI2_1238, MTCTRI2_3673, MTCTRI2_3671, MTCTRI2_3672, MTCTRI2_3674, MTCTRI2_0887, MTCTRI2_0892, MTCTRI2_3172, MTCTRI2_3174, MTCTRI2_3392, MTCTRI2_3396, MTCTRI2_0889, MTCTRI2_3175, MTCTRI2_3183, MTCTRI2_3391